One subsystem of AGORA 1.03 Bifidobacterium animalis lactis Bi-07, a genome-scale metabolic model of Bifidobacterium animalis lactis Bi-07: 51 reactions and 22 genes.

1. Adenylate Kinase, EC 2.7.4.3
   AMP + ATP ⇌ 2 ADP  (cytosol)
   Genes: 742729.5.peg.415

2. adenylate kinase (Inorganic triphosphate), EC 2.7.4.3
   AMP + triphosphate(5-) ⇌ ADP + Diphosphate  (cytosol)
   Genes: 742729.5.peg.415

3. Adentylate Kinase (GTP), EC 2.7.4.10, 2.7.4.4
   AMP + GTP ⇌ ADP + GDP  (cytosol)
   Genes: 742729.5.peg.415

4. Adenylate Cyclase, EC 4.6.1.1
   ATP → 3,5-cyclic AMP(1-) + Diphosphate  (cytosol)
   Genes: 742729.5.peg.88

5. ADPribose Diphosphatase, EC 3.6.1.13
   ADPribose + H2O → AMP + 2 H+ + alpha-D-Ribose 5-phosphate  (cytosol)
   Genes: 742729.5.peg.986 or 742729.5.peg.982

6. Adenylosuccinate Synthase, EC 6.3.4.4
   L-aspartate(1-) + GTP + IMP → N6-(1,2-Dicarboxyethyl)-AMP + GDP + 2 H+ + phosphate  (cytosol)
   Genes: 742729.5.peg.128

7. 3, 5-Bisphosphate Nucleotidase, EC 3.1.3.7, 3.1.3.97
   H2O + adenosine 3,5-bismonophosphate(4-) → AMP + phosphate  (cytosol)

8. Deoxyguanylate Kinase (dGMP:ATP), EC 2.7.4.12, 2.7.4.13, 2.7.4.8
   ATP + dGMP ⇌ ADP + dGDP  (cytosol)
   Genes: 742729.5.peg.642

9. adenylate kinase (dGTP)
   AMP + dGTP ⇌ ADP + dGDP  (cytosol)
   Genes: 742729.5.peg.415

10. Nucleoside-Diphosphate Kinase (ATP:dGDP), EC 2.7.4.6
   ATP + dGDP ⇌ ADP + dGTP  (cytosol)

11. IMP Dehydrogenase, EC 1.1.1.205
   H2O + IMP + NAD+ → H+ + NADH + Xanthosine 5-phosphate  (cytosol)
   Genes: 742729.5.peg.537 or 742729.5.peg.778

12. GMP Synthase, EC 6.3.5.2
   ATP + L-glutamine + H2O + Xanthosine 5-phosphate → AMP + L-glutamate(1-) + GMP + 2 H+ + Diphosphate  (cytosol)
   Genes: 742729.5.peg.975

13. Guanylate Kinase (GMP:ATP), EC 2.7.4.8
   ATP + GMP ⇌ ADP + GDP  (cytosol)
   Genes: 742729.5.peg.642

14. guanylate kinase (GMPdATP), EC 2.7.4.8
   dATP + GMP ⇌ dADP + GDP  (cytosol)
   Genes: 742729.5.peg.642

15. adenylate kinase (dATP)
   AMP + dATP ⇌ ADP + dADP  (cytosol)
   Genes: 742729.5.peg.415

16. Nucleoside-Diphosphate Kinase (ATP:dADP), EC 2.7.4.6
   ATP + dADP ⇌ ADP + dATP  (cytosol)

17. ATP:AMP Phosphotransferase Ec:2.7.4.11
   ATP + dAMP(2-) ⇌ ADP + dADP  (cytosol)
   Genes: 742729.5.peg.415

18. 5-Nucleotidase (GMP), EC 3.1.3.5
   GMP + H2O → Guanosine + phosphate  (cytosol)
   Genes: 742729.5.peg.476

19. Guanosine ribohydrolase, EC 3.2.2.1, 3.2.2.8
   Guanosine + H2O → Guanine + D-ribose  (cytosol)
   Genes: 742729.5.peg.1501 or 742729.5.peg.1253 or 742729.5.peg.1443

20. 5-Nucleotidase (XMP), EC 3.1.3.5
   H2O + Xanthosine 5-phosphate → phosphate + xanthosine  (cytosol)
   Genes: 742729.5.peg.476

21. Xanthosine hydrolase, EC 3.2.2.1
   H2O + xanthosine → D-ribose + Xanthine  (cytosol)
   Genes: 742729.5.peg.1501 or 742729.5.peg.1253 or 742729.5.peg.1443

22. Inosine hydrolase, EC 3.2.2.1, 3.2.2.2, 3.2.2.8
   H2O + Inosine → Hypoxanthine + D-ribose  (cytosol)
   Genes: 742729.5.peg.1501 or 742729.5.peg.1253 or 742729.5.peg.1443

23. Nucleoside-Diphosphate Kinase (ATP:GDP), EC 2.7.4.6
   ATP + GDP ⇌ ADP + GTP  (cytosol)

24. Nucleoside-Diphosphate Kinase (ATP:UDP), EC 2.7.4.6
   ATP + UDP ⇌ ADP + UTP  (cytosol)

25. CTP Synthase (NH3), EC 6.3.4.2
   ATP + Ammonium + UTP → ADP + CTP + 2 H+ + phosphate  (cytosol)
   Genes: 742729.5.peg.925

26. adenylate kinase (CTP)
   AMP + CTP ⇌ ADP + CDP  (cytosol)
   Genes: 742729.5.peg.415

27. Nucleoside-Diphosphate Kinase (ATP:CDP), EC 2.7.4.6
   ATP + CDP ⇌ ADP + CTP  (cytosol)

28. ribonucleoside-triphosphate reductase (CTP), EC 1.17.4.2
   CTP + Reduced thioredoxin → dCTP + H2O + Oxidized thioredoxin  (cytosol)
   Genes: 742729.5.peg.1323

29. adenylate kinase (dCTP)
   AMP + dCTP ⇌ ADP + dCDP  (cytosol)
   Genes: 742729.5.peg.415

30. Nucleoside-Diphosphate Kinase (ATP:dCDP), EC 2.7.4.6
   ATP + dCDP ⇌ ADP + dCTP  (cytosol)

31. Ribonucleoside-Diphosphate Reductase (CDP), EC 1.17.4.1
   CDP + Reduced thioredoxin → dCDP + H2O + Oxidized thioredoxin  (cytosol)
   Genes: 742729.5.peg.338 and 742729.5.peg.339 and 742729.5.peg.337

32. ribonucleoside-triphosphate reductase (UTP), EC 1.17.4.2
   Reduced thioredoxin + UTP → dUTP + H2O + Oxidized thioredoxin  (cytosol)
   Genes: 742729.5.peg.1323

33. adenylate kinase (dUTP)
   AMP + dUTP ⇌ ADP + dUDP  (cytosol)
   Genes: 742729.5.peg.415

34. Nucleoside-Diphosphate Kinase (ATP:dUDP), EC 2.7.4.6
   ATP + dUDP ⇌ ADP + dUTP  (cytosol)

35. ATP:dUMP Phosphotransferase
   ATP + dUMP ⇌ ADP + dUDP  (cytosol)
   Genes: 742729.5.peg.784

36. Uridine triphosphate:AMP phosphotransferase
   AMP + UTP ⇌ ADP + UDP  (cytosol)
   Genes: 742729.5.peg.415

37. Nucleoside-Diphosphate Kinase (ATP:IDP), EC 2.7.4.6
   ATP + IDP(3-) ⇌ ADP + ITP(3-)  (cytosol)

38. 5-Nucleotidase (dAMP), EC 3.1.3.5, 3.1.3.89
   dAMP(2-) + H2O → 2-deoxyadenosine + phosphate  (cytosol)
   Genes: 742729.5.peg.476

39. Deoxyadenosine Deaminase, EC 3.5.4.4
   2-deoxyadenosine + H2O + H+ → Deoxyinosine + Ammonium  (cytosol)
   Genes: 742729.5.peg.964

40. 5-Nucleotidase (AMP), EC 3.1.3.5
   AMP + H2O → Adenosine + phosphate  (cytosol)
   Genes: 742729.5.peg.476

41. 5-Nucleotidase (dGMP), EC 3.1.3.5, 3.1.3.89
   dGMP + H2O → Deoxyguanosine + phosphate  (cytosol)
   Genes: 742729.5.peg.476

42. Ribonucleoside-Diphosphate Reductase (ADP), EC 1.17.4.1
   ADP + Reduced thioredoxin → dADP + H2O + Oxidized thioredoxin  (cytosol)
   Genes: 742729.5.peg.338 and 742729.5.peg.339 and 742729.5.peg.337

43. Ribonucleoside-Diphosphate Reductase (GDP), EC 1.17.4.1
   GDP + Reduced thioredoxin → dGDP + H2O + Oxidized thioredoxin  (cytosol)
   Genes: 742729.5.peg.338 and 742729.5.peg.339 and 742729.5.peg.337

44. Ribonucleoside-Diphosphate Reductase (UDP), EC 1.17.4.1
   Reduced thioredoxin + UDP → dUDP + H2O + Oxidized thioredoxin  (cytosol)
   Genes: 742729.5.peg.338 and 742729.5.peg.339 and 742729.5.peg.337

45. ribonucleoside-triphosphate reductase (ATP), EC 1.17.4.2
   ATP + Reduced thioredoxin → dATP + H2O + Oxidized thioredoxin  (cytosol)
   Genes: 742729.5.peg.1323

46. ribonucleoside-triphosphate reductase (GTP), EC 1.17.4.2
   GTP + Reduced thioredoxin → dGTP + H2O + Oxidized thioredoxin  (cytosol)
   Genes: 742729.5.peg.1323

47. Thymidylate Synthase, EC 2.1.1.45
   dUMP + 5,10-Methylenetetrahydrofolate → 7,8-Dihydrofolate + dTMP  (cytosol)
   Genes: 742729.5.peg.468

48. DTMP Kinase, EC 2.7.4.12, 2.7.4.13, 2.7.4.9
   ATP + dTMP → ADP + dTDP  (cytosol)
   Genes: 742729.5.peg.228

49. adenylate kinase (dTTP)
   AMP + dTTP ⇌ ADP + dTDP  (cytosol)
   Genes: 742729.5.peg.415

50. Nucleoside-Diphosphate Kinase (ATP:dTDP), EC 2.7.4.6
   ATP + dTDP ⇌ ADP + dTTP  (cytosol)

51. UMP Kinase, EC 2.7.4.14, 2.7.4.22, 2.7.4.4
   ATP + UMP ⇌ ADP + UDP  (cytosol)
   Genes: 742729.5.peg.784

Genes: 742729.5.peg.415, 742729.5.peg.88, 742729.5.peg.986, 742729.5.peg.982, 742729.5.peg.128, 742729.5.peg.925, 742729.5.peg.964, 742729.5.peg.642, 742729.5.peg.228, 742729.5.peg.975, 742729.5.peg.1501, 742729.5.peg.1253, 742729.5.peg.1443, 742729.5.peg.537, 742729.5.peg.778, 742729.5.peg.476, 742729.5.peg.338, 742729.5.peg.339, 742729.5.peg.337, 742729.5.peg.1323, 742729.5.peg.468, 742729.5.peg.784

Subsystem: Nucleotide interconversion